L-phenylalanine degradation II (anaerobic) in an organism or community that the file does not name
Subsystem of NM10 (wtscott31/megasphaera-mjr8396c-gem), a genome-scale metabolic model of an organism or community that the file does not name. It holds 12 reactions and 3 genes.

1. Phenylacetaldehyde:NAD+ oxidoreductase, EC 1.2.1.39
   H2O + NAD + alpha-Tolualdehyde <-> H+ + NADH + PACT  (cytosol)
   Genes: APHY01000022_1_105

2. L-Aspartate:2-oxoglutarate aminotransferase, EC 2.6.1.1, 2.6.1.57, 2.6.1.27
   2-Oxoglutarate + L-Aspartate <-> L-Glutamate + Oxaloacetate  (cytosol)
   Genes: APHY01000020_1_52 or APHY01000082_1_1

3. L-Tryptophan:2-oxoglutarate aminotransferase, EC 2.6.1.1, 2.6.1.57, 2.6.1.27
   2-Oxoglutarate + L-Tryptophan <-> L-Glutamate + Indolepyruvate  (cytosol)
   Genes: APHY01000020_1_52 or APHY01000082_1_1

4. L-Phenylalanine:2-oxoglutarate aminotransferase, EC 2.6.1.1, 2.6.1.57, 2.6.1.27
   2-Oxoglutarate + L-Phenylalanine <-> L-Glutamate + Phenylpyruvate  (cytosol)
   Genes: APHY01000020_1_52 or APHY01000082_1_1

5. L-Tyrosine:2-oxoglutarate aminotransferase, EC 2.6.1.1, 2.6.1.57, 2.6.1.27
   2-Oxoglutarate + L-Tyrosine <-> L-Glutamate + p-hydroxyphenylpyruvate  (cytosol)
   Genes: APHY01000020_1_52 or APHY01000082_1_1

6. L-Cysteine:2-oxoglutarate aminotransferase, EC 2.6.1.1, 2.6.1.57, 2.6.1.27
   2-Oxoglutarate + L-Cysteine <-> L-Glutamate + Mercaptopyruvate  (cytosol)
   Genes: APHY01000020_1_52 or APHY01000082_1_1

7. L-Cysteate:2-oxoglutarate aminotransferase, EC 2.6.1.1, 2.6.1.57, 2.6.1.27
   2-Oxoglutarate + L-Cysteate <-> L-Glutamate + 3-Sulfopyruvate  (cytosol)
   Genes: APHY01000020_1_52 or APHY01000082_1_1

8. 3-Sulfino-L-alanine:2-oxoglutarate aminotransferase, EC 2.6.1.1, 2.6.1.57, 2.6.1.27
   2-Oxoglutarate + 3-Sulfinoalanine <-> L-Glutamate + 3-Sulfinopyruvate  (cytosol)
   Genes: APHY01000020_1_52 or APHY01000082_1_1

9. 5-Hydroxy-L-tryptophan:2-oxoglutarate aminotransferase, EC 2.6.1.1, 2.6.1.57, 2.6.1.27
   2-Oxoglutarate + 5-Hydroxy-L-tryptophan <-> L-Glutamate + 5-Hydroxyindolepyruvate  (cytosol)
   Genes: APHY01000020_1_52 or APHY01000082_1_1

10. 2-keto-4-methylthiobutyrate transamination, EC 2.6.1.1, 2.6.1.57, 2.6.1.27
   L-Glutamate + 4-methylthio 2-oxobutyrate <-> 2-Oxoglutarate + L-Methionine  (cytosol)
   Genes: APHY01000020_1_52 or APHY01000082_1_1

11. L-erythro-4-Hydroxyglutamate:2-oxoglutarate aminotransferase, EC 2.6.1.1, 2.6.1.57, 2.6.1.27
   2-Oxoglutarate + (2S,4R)-2-amino-4-hydroxypentanedioate <-> L-Glutamate + (2R)-2-hydroxy-4-oxopentanedioate  (cytosol)
   Genes: APHY01000020_1_52 or APHY01000082_1_1

12. L-arogenate:2-oxoglutarate aminotransferase, EC 2.6.1.1, 2.6.1.57, 2.6.1.27
   Oxaloacetate + Pretyrosine <-> L-Aspartate + Prephenate  (cytosol)
   Genes: APHY01000020_1_52 or APHY01000082_1_1